AGORA2 Streptococcus pneumoniae GA49194: Pentose phosphate pathway
Organism: Streptococcus pneumoniae GA49194
18 reactions and 16 genes.

reaction | equation | compartment | EC | gene rule | PMID
EDA_R: 2-dehydro-3-deoxy-D-gluconate-6-phosphate | 2-Dehydro-3-deoxy-D-gluconate 6-phosphate ⇌ Glyceraldehyde 3-phosphate + Pyruvate | cytosol | 4.1.2.14 | 760852.3.330_1.peg | -
DRPAr: 2-Deoxy-D-ribose-5-phosphate acetaldehyde-lyase | 2-deoxy-D-ribose 5-phosphate(2-) ⇌ Acetaldehyde + Glyceraldehyde 3-phosphate | cytosol | 4.1.2.4 | CN64_RS07010 | -
TKT1: Transketolase | alpha-D-Ribose 5-phosphate + D-xylulose 5-phosphate(2-) ⇌ Glyceraldehyde 3-phosphate + Sedoheptulose 7-phosphate | cytosol | 2.2.1.1 | 760852.3.1931_42.peg or 760852.3.2039_43.peg or 760852.3.2040_44.peg | -
TKT2: Transketolase | D-Erythrose 4-phosphate + D-xylulose 5-phosphate(2-) ⇌ D-Fructose 6-phosphate + Glyceraldehyde 3-phosphate | cytosol | 2.2.1.1 | 760852.3.1931_42.peg or 760852.3.2039_43.peg or 760852.3.2040_44.peg | -
PFK_3: ATPSedoheptulose 7-phosphate 1-phosphotransferase | ATP + Sedoheptulose 7-phosphate → ADP + H+ + Sedoheptulose 1,7-bisphosphate | cytosol | 2.7.1.11 | CN64_RS07290 | -
FBA3: Sedoheptulose 1,7-bisphosphate D-glyceraldehyde-3-phosphate-lyase | Sedoheptulose 1,7-bisphosphate ⇌ Dihydroxyacetone phosphate + D-Erythrose 4-phosphate | cytosol | 4.1.2.13 | CN64_RS05980 | -
G6PBDH: beta-D-Glucose-6-phosphateNADP+ 1-oxoreductase | beta-D-glucose 6-phosphate + NADP+ ⇌ 6-phospho-D-glucono-1,5-lactone + H+ + NADPH | cytosol | 1.1.1.49 | 760852.3.1188_46.peg | -
PGL: 6-Phosphogluconolactonase | 6-phospho-D-glucono-1,5-lactone + H2O → 6-Phospho-D-gluconate + H+ | cytosol | 3.1.1.31 | 760852.3.1438_32.peg | -
GND: Phosphogluconate Dehydrogenase | 6-Phospho-D-gluconate + NADP+ → CO2 + NADPH + D-ribulose 5-phosphate(2-) | cytosol | 1.1.1.351, 1.1.1.44 | 760852.3.382_18.peg | -
RPE: Ribulose 5-Phosphate 3-Epimerase | D-ribulose 5-phosphate(2-) ⇌ D-xylulose 5-phosphate(2-) | cytosol | 5.1.3.1 | CN64_RS12320 | -
RPI: Ribose-5-Phosphate Isomerase | alpha-D-Ribose 5-phosphate ⇌ D-ribulose 5-phosphate(2-) | cytosol | 5.3.1.6 | CN64_RS06945 | -
G6PDH2: glucose 6-phosphate dehydrogenase | D-Glucose 6-phosphate + NADP+ → 6-phospho-D-glucono-1,5-lactone + H+ + NADPH | cytosol | - | 760852.3.1188_46.peg | -
PPM: Phosphopentomutase | alpha-D-Ribose 1-phosphate ⇌ alpha-D-Ribose 5-phosphate | cytosol | 5.4.2.-, 5.4.2.2, 5.4.2.7 | CN64_RS06950 | -
PRPPS: Phosphoribosylpyrophosphate Synthetase | ATP + alpha-D-Ribose 5-phosphate ⇌ AMP + H+ + 5-Phospho-alpha-D-ribose 1-diphosphate | cytosol | 2.7.6.1 | CN64_RS03490 or CN64_RS08285 | -
RBK_L1: L-ribulokinase (L-ribulose) | ATP + L-Ribulose → ADP + H+ + L-Ribulose 5-phosphate | cytosol | 2.7.1.16 | - | -
XYLTD_Dr: Xylitol Dehydrogenase (D-Xyulose-Forming) | NAD+ + xylitol ⇌ H+ + NADH + D-xylulose | cytosol | 1.1.1.9 | CN64_RS09015 | -
XYLK: Xylulokinase | ATP + D-xylulose → ADP + H+ + D-xylulose 5-phosphate(2-) | cytosol | 2.7.1.17 | - | -
r0570: 2-Deoxy-D-Ribose 1-Phosphate 1, 5-Phosphomutase Ec:5.4.2.7 | 2-Deoxy-D-ribose 1-phosphate ⇌ 2-deoxy-D-ribose 5-phosphate(2-) | cytosol | 5.4.2.7 | CN64_RS06950 | -

Genes: CN64_RS07010, 760852.3.330_1.peg, CN64_RS05980, 760852.3.1188_46.peg, 760852.3.382_18.peg, CN64_RS07290, 760852.3.1438_32.peg, CN64_RS06950, CN64_RS03490, CN64_RS08285, CN64_RS12320, CN64_RS06945, 760852.3.1931_42.peg, 760852.3.2039_43.peg, 760852.3.2040_44.peg, CN64_RS09015